EMBL GEMs Lactobacillus vaginalis DSM 5837 ATCC 49540: Transport, Outer Membrane Porin
Organism: Lactobacillus vaginalis DSM 5837 ATCC 49540
35 reactions.
The model file names no subsystems; reactions are grouped by the subsystem or pathway that their identifiers have in BiGG, VMH, KEGG or MetaCyc, so a group may be only a fragment of its pathway.

1. D Glycerate 2 phosphate transport via diffusion extracellular to periplasm (2PGtex)
   D-Glycerate 2-phosphate [extracellular space] <=> D-Glycerate 2-phosphate [periplasm]

2. LalaDgluMdap (tripeptide) transport via diffusion (extracellular to periplasm) (3PEPTtex)
   L-alanine-D-glutamate-meso-2,6-diaminoheptanedioate [extracellular space] <=> L-alanine-D-glutamate-meso-2,6-diaminoheptanedioate [periplasm]

3. 3 Phospho D glycerate transport via diffusion extracellular to periplasm (3PGtex)
   3-Phospho-D-glycerate [extracellular space] <=> 3-Phospho-D-glycerate [periplasm]

4. LalaDgluMdapDala (pentapeptide) transport via diffusion (extracellular to periplasm) (4PEPTtex)
   L-alanine-D-glutamate-meso-2,6-diaminoheptanedioate-D-alanine [extracellular space] <=> L-alanine-D-glutamate-meso-2,6-diaminoheptanedioate-D-alanine [periplasm]

5. L-alanine transport via diffusion (extracellular to periplasm) (ALAtex)
   L-Alanine [extracellular space] <=> L-Alanine [periplasm]

6. GlcNAc-anhMurNAc transport via diffusion (extracellular to periplasm) (ANHGMtex)
   N-Acetyl-D-glucosamine(anhydrous)N-Acetylmuramic acid [extracellular space] <=> N-Acetyl-D-glucosamine(anhydrous)N-Acetylmuramic acid [periplasm]

7. L-arabinose transport via diffusion (extracellular to periplasm) (ARBtex)
   L-Arabinose [extracellular space] <=> L-Arabinose [periplasm]

8. L-aspartate transport via diffusion (extracellular to periplasm) (ASPtex)
   L-Aspartate [extracellular space] <=> L-Aspartate [periplasm]

9. Beta-alanine transport via diffusion (extracellular to periplasm) (BALAtex)
   Beta-Alanine [extracellular space] <=> Beta-Alanine [periplasm]

10. Calcium (Ca+2) transport via diffusion (extracellular to periplasm) (CA2tex), EC 3.6.3.8
   Calcium [extracellular space] <=> Calcium [periplasm]

11. Cadmium (Cd+2) transport via diffusion (extracellular to periplasm) (CD2tex)
   Cadmium [extracellular space] <=> Cadmium [periplasm]

12. Chloride (Cl-1) transport via diffusion (extracellular to periplasm) (CLtex)
   Chloride [extracellular space] <=> Chloride [periplasm]

13. Cobalt (Co+2) transport via diffusion (extracellular to periplasm) (COBALT2tex)
   Co2+ [extracellular space] <=> Co2+ [periplasm]

14. Copper (Cu+1) transport via diffusion (extracellular to periplasm) (CUtex)
   Cu+ [extracellular space] <=> Cu+ [periplasm]

15. D-arabinose transport via diffusion (extracellular to periplasm) (DARBtex)
   D Arabinose [extracellular space] <=> D Arabinose [periplasm]

16. D-serine transport via diffusion (extracellular to periplasm) (DSERtex)
   D-Serine [extracellular space] <=> D-Serine [periplasm]

17. Iron (II) transport via diffusion (extracellular to periplasm) (FE2tex)
   Fe2+ [extracellular space] <=> Fe2+ [periplasm]

18. Fructoselysine transporter via diffusion (extracellular) (FRULYStex)
   Fructoselysine [extracellular space] <=> Fructoselysine [periplasm]

19. Glycero-3-phosphoethanolamine transport via diffusion (extracellular to periplasm) (G3PEtex)
   Sn-Glycero-3-phosphoethanolamine [extracellular space] <=> Sn-Glycero-3-phosphoethanolamine [periplasm]

20. D-galactonate transport via diffusion (extracellular to periplasm) (GALCTNtex)
   D-Galactonate [extracellular space] <=> D-Galactonate [periplasm]

21. D-galactarte transport via diffusion (extracellular to periplasm) (GALCTtex)
   D-Galactarate [extracellular space] <=> D-Galactarate [periplasm]

22. D-galacturonate transport via diffusion (extracellular to periplasm) (GALURtex)
   D-Galacturonate [extracellular space] <=> D-Galacturonate [periplasm]

23. D-glucarate transport via diffusion (extracellular to periplasm) (GLCRtex)
   D-Glucarate [extracellular space] <=> D-Glucarate [periplasm]

24. D-glucuronat transport via diffusion (extracellular to periplasm) (GLCURtex)
   D-Glucuronate [extracellular space] <=> D-Glucuronate [periplasm]

25. L-glutamate transport via diffusion (extracellular to periplasm) (GLUtex)
   L-Glutamate [extracellular space] <=> L-Glutamate [periplasm]

26. D-glycerate transport via diffusion (extracellular to periplasm) (GLYCAtex)
   (R)-Glycerate [extracellular space] <=> (R)-Glycerate [periplasm]

27. Glycine transport via diffusion (extracellular to periplasm) (GLYtex)
   Glycine [extracellular space] <=> Glycine [periplasm]

28. H2O transport via diffusion (extracellular to periplasm) (H2Otex)
   H2O [extracellular space] <=> H2O [periplasm]
   Genes: none (spontaneous)

29. L-lysine transport via diffusion (extracellular to periplasm) (LYStex)
   L-Lysine [extracellular space] <=> L-Lysine [periplasm]

30. Manganese (Mn+2) transport via diffusion (extracellular to periplasm) (MNtex)
   Mn2+ [extracellular space] <=> Mn2+ [periplasm]

31. Ammonia transport via diffusion (extracellular to periplasm) (NH4tex)
   Ammonium [extracellular space] <=> Ammonium [periplasm]
   Genes: none (spontaneous)

32. Octanoate transport via diffusion (extracellular to periplasm) (OCTAtex)
   Octanoate (n-C8:0) [extracellular space] <=> Octanoate (n-C8:0) [periplasm]

33. Phosphoenolpyruvate transport via diffusion extracellular to periplasm (PEPtex)
   Phosphoenolpyruvate [extracellular space] <=> Phosphoenolpyruvate [periplasm]

34. Phosphate transport via diffusion (extracellular to periplasm) (PItex)
   Phosphate [extracellular space] <=> Phosphate [periplasm]

35. Putrescine transport via diffusion (extracellular to periplasm) (PTRCtex)
   Putrescine [extracellular space] <=> Putrescine [periplasm]